One subsystem of 2020965.0 (lanl/friendlyNets), a genome-scale metabolic model of Bifidobacterium imperatoris: 5 reactions and 7 genes.
The model file names no subsystems; reactions are grouped by the subsystem or pathway that their identifiers have in BiGG, VMH, KEGG or MetaCyc, so a group may be only a fragment of its pathway.

- CoA + 2-Oxobutyrate <=> Propionyl-CoA + Formate in the cytosol. propanoyl-CoA:formate C-propanoyltransferase (EC 2.3.1.-, 2.3.1.54), encoded by QSY57213.1.
- Phosphate + Propionyl-CoA <=> Propionyl phosphate + CoA in the cytosol. propanoyl-CoA:phosphate propanoyltransferase (EC 2.3.1.-, 2.3.1.222, 2.3.1.8), encoded by QSY57196.1.
- 1,2-Propanediol + NAD <=> L-Lactaldehyde + NADH + H+ in the cytosol. Propane-1,2-diol:NAD+ oxidoreductase (EC 1.1.1.77), encoded by QSY56909.1.
- 2-Oxopropanal + NADPH + H+ <=> Acetol + NADP in the cytosol. aldose reductase (methylglyoxal) (EC 1.1.1.-), encoded by QSY57026.1 or QSY58480.1.
- Propanal + NADH + H+ <=> Optal + NAD in the cytosol. Propane-1,3-diol:NAD+ 1-oxidoreductase (EC 1.1.1.1, 1.1.1.202), encoded by QSY57936.1 or QSY56785.1.

Subsystem: Propanoate metabolism